Peptide metabolism in Bacillus cereus ISP3191
Subsystem of AGORA2 Bacillus cereus ISP3191, a genome-scale metabolic model of Bacillus cereus ISP3191, version 2.01. It holds 19 reactions and 10 genes.

1. alpha-amino acid:NAD+ oxidoreductase (deaminating)
   alpha-Amino acid + H2O + NAD+ <-> 2-Oxocarboxylate + NADH + Ammonium  (cytosol)
   Genes: WP_001162676.1 or IGW_RS03670

2. Hydrolysis of L-alanyl-L-aspartate, EC 3.4.11.23
   L-alanyl-L-aspartate + H2O <-> L-alanine + L-aspartate  (cytosol)
   Genes: (IGW_RS23545 or IGW_RS16390 or IGW_RS24885 or WP_000628425.1) or IGW_RS26995 or (IGW_RS05155 or IGW_RS03495) or IGW_RS12040
   MetaNetX MNXR63966

3. Hydrolysis of L-alanyl-L-glutamine, EC 3.4.11.23
   L-alanyl-L-glutamine + H2O <-> L-alanine + L-glutamine  (cytosol)
   Genes: (IGW_RS16390 or IGW_RS23545 or IGW_RS24885 or WP_000628425.1) or IGW_RS26995 or (IGW_RS05155 or IGW_RS03495) or IGW_RS12040
   MetaNetX MNXR63967

4. Hydrolysis of L-alanyl-L-glutamate, EC 3.4.11.23
   L-alanyl-L-glutamate + H2O <-> L-alanine + L-glutamate  (cytosol)
   Genes: (IGW_RS24885 or WP_000628425.1 or IGW_RS23545 or IGW_RS16390) or IGW_RS26995 or (IGW_RS03495 or IGW_RS05155) or IGW_RS12040
   MetaNetX MNXR46338

5. Hydrolysis of L-alanylglycine, EC 3.4.11.23
   L-alanylglycine + H2O <-> L-alanine + Glycine  (cytosol)
   Genes: (WP_000628425.1 or IGW_RS24885 or IGW_RS16390 or IGW_RS23545) or IGW_RS26995 or (IGW_RS05155 or IGW_RS03495) or IGW_RS12040
   MetaNetX MNXR63968

6. Hydrolysis of L-alanyl-L-histidine, EC 3.4.11.23
   L-alanyl-L-histidine + H2O <-> L-alanine + L-histidine  (cytosol)
   Genes: (IGW_RS24885 or WP_000628425.1 or IGW_RS23545 or IGW_RS16390) or IGW_RS26995 or (IGW_RS03495 or IGW_RS05155) or IGW_RS12040
   MetaNetX MNXR63969

7. Hydrolysis of L-alanyl-L-leucine, EC 3.4.11.23
   L-alanyl-L-leucine + H2O <-> L-alanine + L-leucine  (cytosol)
   Genes: (IGW_RS24885 or WP_000628425.1 or IGW_RS23545 or IGW_RS16390) or IGW_RS26995 or (IGW_RS05155 or IGW_RS03495) or IGW_RS12040
   MetaNetX MNXR14387

8. Hydrolysis of L-alanyl-L-threonine, EC 3.4.11.23
   L-alanyl-L-threonine + H2O <-> L-alanine + L-threonine  (cytosol)
   Genes: (IGW_RS23545 or IGW_RS16390 or IGW_RS24885 or WP_000628425.1) or IGW_RS26995 or (IGW_RS05155 or IGW_RS03495) or IGW_RS12040
   MetaNetX MNXR80879

9. Hydrolysis of L-methionyl-L-alanine, EC 3.4.11.23
   H2O + L-methionyl-L-alanine <-> L-alanine + L-methionine  (cytosol)
   Genes: (IGW_RS23545 or IGW_RS16390 or IGW_RS24885 or WP_000628425.1) or IGW_RS26995 or (IGW_RS05155 or IGW_RS03495) or IGW_RS12040
   MetaNetX MNXR80876

10. Hydrolysis of Glycyl-L-methionine, EC 3.4.11.23
   Glycyl-L-methionine + H2O <-> Glycine + L-methionine  (cytosol)
   Genes: (WP_000628425.1 or IGW_RS24885 or IGW_RS16390 or IGW_RS23545) or IGW_RS26995 or (IGW_RS05155 or IGW_RS03495) or IGW_RS12040
   MetaNetX MNXR63965

11. Hydrolysis of Glycyl-L-asparagine, EC 3.4.11.23
   Glycyl-L-asparagine + H2O <-> L-asparagine + Glycine  (cytosol)
   Genes: (IGW_RS24885 or WP_000628425.1 or IGW_RS23545 or IGW_RS16390) or IGW_RS26995 or (IGW_RS05155 or IGW_RS03495) or IGW_RS12040
   MetaNetX MNXR63971

12. Hydrolysis of Glycyl-L-aspartate, EC 3.4.11.23
   Glycyl-L-aspartate + H2O <-> L-aspartate + Glycine  (cytosol)
   Genes: (IGW_RS24885 or WP_000628425.1 or IGW_RS23545 or IGW_RS16390) or IGW_RS26995 or (IGW_RS05155 or IGW_RS03495) or IGW_RS12040
   MetaNetX MNXR63975

13. Hydrolysis of Glycyl-L-glutamine, EC 3.4.11.23
   Glycyl-L-glutamine + H2O <-> L-glutamine + Glycine  (cytosol)
   Genes: (IGW_RS23545 or IGW_RS16390 or WP_000628425.1 or IGW_RS24885) or IGW_RS26995 or (IGW_RS05155 or IGW_RS03495) or IGW_RS12040
   MetaNetX MNXR63972

14. Hydrolysis of Glycyl-L-glutamate, EC 3.4.11.23
   Glycyl-L-glutamate + H2O <-> L-glutamate + Glycine  (cytosol)
   Genes: (WP_000628425.1 or IGW_RS24885 or IGW_RS16390 or IGW_RS23545) or IGW_RS26995 or (IGW_RS03495 or IGW_RS05155) or IGW_RS12040
   MetaNetX MNXR63973

15. Hydrolysis of Glycylleucine, EC 3.4.11.2
   Glycylleucine + H2O <-> Glycine + L-leucine  (cytosol)
   Genes: (IGW_RS16390 or IGW_RS23545 or IGW_RS24885 or WP_000628425.1) or IGW_RS26995 or (IGW_RS03495 or IGW_RS05155) or IGW_RS12040
   MetaNetX MNXR100349

16. Hydrolysis of Glycylphenylalanine, EC 3.4.11.2
   Glycylphenylalanine + H2O <-> Glycine + L-phenylalanine  (cytosol)
   Genes: (WP_000628425.1 or IGW_RS24885 or IGW_RS16390 or IGW_RS23545) or IGW_RS26995 or (IGW_RS05155 or IGW_RS03495) or IGW_RS12040
   MetaNetX MNXR100357

17. Hydrolysis of Prolylglycine, EC 3.4.13.18
   Glycylproline + H2O <-> Glycine + L-proline  (cytosol)
   Genes: (IGW_RS16390 or IGW_RS23545 or WP_000628425.1 or IGW_RS24885) or IGW_RS26995 or (IGW_RS03495 or IGW_RS05155) or IGW_RS12040
   MetaNetX MNXR100360

18. Hydrolysis of Glycyl-L-tyrosine, EC 3.4.11.23
   Glycyl-L-tyrosine + H2O <-> Glycine + L-tyrosine  (cytosol)
   Genes: (WP_000628425.1 or IGW_RS24885 or IGW_RS23545 or IGW_RS16390) or IGW_RS26995 or (IGW_RS05155 or IGW_RS03495) or IGW_RS12040
   MetaNetX MNXR29607

19. Gly-Cys aminopeptidase
   Gly-Cys + H2O -> L-cysteine + Glycine  (cytosol)
   Genes: (WP_000628425.1 or IGW_RS24885 or IGW_RS16390 or IGW_RS23545) or IGW_RS26995 or (IGW_RS05155 or IGW_RS03495) or IGW_RS12040
   MetaNetX MNXR29604

Genes: WP_001162676.1, IGW_RS03670, IGW_RS23545, IGW_RS16390, IGW_RS24885, WP_000628425.1, IGW_RS26995, IGW_RS05155, IGW_RS03495, IGW_RS12040